blankName (saracardoso/Metabolic_Models): Tryptophan metabolism
Organism: Homo sapiens
14 reactions and 19 genes.

1. MAR03164, EC 4.2.1.17
   crotonyl-CoA + H2O → (S)-3-hydroxybutyryl-CoA  (mitochondria)
   Genes: HADHA and EHHADH and ECHS1
   Evidence: PMID 1735445, 8012501, 8188243, 13295248

2. MAR03166, EC 1.1.1.35, 1.1.1.211
   (S)-3-hydroxybutyryl-CoA + NAD+ → acetoacetyl-CoA + H+ + NADH  (mitochondria)
   Genes: HSD17B10 and HADHA and HADH
   Evidence: PMID 10231530, 10329704, 1651711, 1735445, 6773478, 7150615, 8188243, 8687463, 9553139, 8687463, 10231530

3. MAR03885, EC 2.3.1.9
   acetoacetyl-CoA + CoA ⇌ 2 acetyl-CoA  (mitochondria)
   Genes: ACAT1
   Evidence: PMID 10064897, 10806397, 1121274, 11330060, 15733928, 1679347, 16927236, 17236799, 1735445, 1979337, 3194209, 6131897, 6378901, 7911016, 8241273, 3709573

4. MAR04250
   2-amino-3-carboxymuconate semialdehyde → H+ + H2O + quinolinate  (cytosol) Closed in the default model.

5. MAR08091, EC 4.1.1.28
   3-hydroxy-L-kynurenine + H+ → 3-hydroxykynurenamine + CO2  (cytosol)
   Genes: DDC Closed in the default model.

6. MAR08092, EC 1.4.3.4
   3-hydroxykynurenamine + O2 → 4,8-dihydroxyquinoline + H+ + H2O2 + NH3  (cytosol)
   Genes: MAOB or MAOA Closed in the default model.

7. MAR08563, EC 1.2.1.4, 1.2.1.5
   H2O + indole-3-acetaldehyde + NAD+ → 2 H+ + indoleacetate + NADH  (mitochondria)
   Genes: ALDH2 or ALDH1B1 or ALDH7A1 Closed in the default model.

8. MAR08564, EC 2.6.1.7
   AKG + kynurenine → 4-(2-aminophenyl)-2,4-dioxobutanoate + glutamate  (cytosol)
   Genes: AADAT or KYAT3 or KYAT1 Closed in the default model.

9. MAR08565
   4-(2-aminophenyl)-2,4-dioxobutanoate → 4-hydroxy-2-quinolinecarboxylic acid + H2O  (cytosol) Closed in the default model.

10. MAR08566, EC 1.14.14.1
   H+ + melatonin + NADPH + O2 → 6-hydroxymelatonin + H2O + NADP+  (cytosol)
   Genes: CYP1B1 or CYP1A1 or CYP1A2 or CYP2C19 Closed in the default model.

11. RE2426C, EC 3.4.21.59
   H2O + melatonin → 6-hydroxymelatonin + 2 H+  (cytosol)
   Evidence: PMID 12044950 Closed in the default model.

12. RE2439C, EC 2.5.1.18
   4 H+ + 3 melatonin + 4 O2- → 3 formyl-N-acetyl-5-methoxykynurenamine + 2 H2O  (cytosol)
   Evidence: PMID 12044950

13. RE2601C, EC 3.4.15.1
   H2O + melatonin → H+ + melatonin radical  (cytosol)
   Evidence: PMID 12044950 Closed in the default model.

14. RE2746C
   melatonin radical → cyclic-3-hydroxymelatonin + H+  (cytosol)
   Evidence: PMID 12044950 Closed in the default model.